A KEGG organism pathway
Organism: Pediococcus parvulus (Prokaryotes > Bacteria > Bacilli > Pediococcus)
Derived from the reference map by orthology, which does not show that the pathway is active here.
Only part of this genome's gene assignments is listed here.

[Reaction sequence 1 (genes listed for only part of it)]
1. D-Fructose 6-phosphate <=> D-Glucosamine 6-phosphate. Reaction R00768.
2. D-Glucosamine 6-phosphate <=> alpha-D-Glucosamine 1-phosphate. Reaction R02060.
3. alpha-D-Glucosamine 1-phosphate <=> N-Acetyl-alpha-D-glucosamine 1-phosphate. Acetyl-CoA + alpha-D-Glucosamine 1-phosphate <=> CoA + N-Acetyl-alpha-D-glucosamine 1-phosphate (R05332, EC 2.3.1.157). Catalysed by bifunctional UDP-N-acetylglucosamine pyrophosphorylase / glucosamine-1-phosphate N-acetyltransferase: glmU (ABUE38_09305).
4. N-Acetyl-alpha-D-glucosamine 1-phosphate <=> UDP-N-acetyl-alpha-D-glucosamine. UTP + N-Acetyl-alpha-D-glucosamine 1-phosphate <=> Diphosphate + UDP-N-acetyl-alpha-D-glucosamine (R00416, EC 2.7.7.23). Catalysed by bifunctional UDP-N-acetylglucosamine pyrophosphorylase / glucosamine-1-phosphate N-acetyltransferase: glmU.

[Reaction sequence 2 (genes listed for only part of it)]
1. beta-D-Glucose 6-phosphate <=> D-Glucono-1,5-lactone 6-phosphate. Reaction R02736 or R10907.
2. D-Glucono-1,5-lactone 6-phosphate <=> 6-Phospho-D-gluconate. Reaction R02035.
3. 6-Phospho-D-gluconate <=> D-Ribulose 5-phosphate. 6-Phospho-D-gluconate + NADP+ <=> D-Ribulose 5-phosphate + CO2 + NADPH + H+ (R01528, EC 1.1.1.44). Catalysed by 6-phosphogluconate dehydrogenase: gndA (ABUE38_06950). Alternatively: 6-Phospho-D-gluconate + NAD+ <=> D-Ribulose 5-phosphate + CO2 + NADH + H+ (R10221, EC 1.1.1.343). Catalysed by 6-phosphogluconate dehydrogenase: gndA.

[Further reactions]
3-Phospho-D-glyceroyl phosphate <=> D-Glyceraldehyde 3-phosphate. D-Glyceraldehyde 3-phosphate + Orthophosphate + NAD+ <=> 3-Phospho-D-glyceroyl phosphate + NADH + H+ (R01061, EC 1.2.1.12). Catalysed by glyceraldehyde 3-phosphate dehydrogenase (phosphorylating): gap (ABUE38_07630).
D-Glyceraldehyde 3-phosphate <=> Glycerone phosphate (R01015, EC 5.3.1.1). Catalysed by triosephosphate isomerase (TIM): tpiA (ABUE38_07620).
L-Methionine <=> S-Adenosyl-L-methionine. Orthophosphate + Diphosphate + S-Adenosyl-L-methionine <=> ATP + L-Methionine + H2O (R00177, EC 2.5.1.6). Catalysed by S-adenosylmethionine synthetase: metK (ABUE38_07275).
(R)-Mevalonate <=> (R)-5-Phosphomevalonate. ATP + (R)-Mevalonate <=> ADP + (R)-5-Phosphomevalonate (R02245, EC 2.7.1.36). Catalysed by mevalonate kinase: mvk (ABUE38_06455).
Phosphoenolpyruvate <=> Pyruvate. ATP + Pyruvate <=> ADP + Phosphoenolpyruvate (R00200, EC 2.7.1.40). Catalysed by pyruvate kinase: pyk (ABUE38_06065).
L-Glutamate <=> L-Glutamyl-tRNA(Glu). tRNA(Glu) + L-Glutamate + ATP <=> L-Glutamyl-tRNA(Glu) + Diphosphate + AMP (R05578, EC 6.1.1.24). Catalysed by nondiscriminating glutamyl-tRNA synthetase: gltX (ABUE38_08040).
(2S,4S)-4-Hydroxy-2,3,4,5-tetrahydrodipicolinate <=> 2,3,4,5-Tetrahydrodipicolinate. 2,3,4,5-Tetrahydrodipicolinate + NAD+ + H2O <=> (2S,4S)-4-Hydroxy-2,3,4,5-tetrahydrodipicolinate + NADH + H+ (R04198, EC 1.17.1.8). Catalysed by 4-hydroxy-tetrahydrodipicolinate reductase: dapB (ABUE38_01875).
(2S,4S)-4-Hydroxy-2,3,4,5-tetrahydrodipicolinate <=> 2,3,4,5-Tetrahydrodipicolinate. 2,3,4,5-Tetrahydrodipicolinate + NADP+ + H2O <=> (2S,4S)-4-Hydroxy-2,3,4,5-tetrahydrodipicolinate + NADPH + H+ (R04199, EC 1.17.1.8). Catalysed by 4-hydroxy-tetrahydrodipicolinate reductase: dapB.
Orotate + 5-Phospho-alpha-D-ribose 1-diphosphate <=> Orotidine 5'-phosphate. Orotidine 5'-phosphate + Diphosphate <=> Orotate + 5-Phospho-alpha-D-ribose 1-diphosphate (R01870, EC 2.4.2.10). Catalysed by orotate phosphoribosyltransferase: pyrE (ABUE38_09040).
dTMP <=> dTDP. ATP + dTMP <=> ADP + dTDP (R02094, EC 2.7.4.9). Catalysed by dTMP kinase: tmk (ABUE38_07915).
dTDP-glucose <=> dTDP-4-oxo-6-deoxy-D-glucose. dTDP-glucose <=> dTDP-4-oxo-6-deoxy-D-glucose + H2O (R06513, EC 4.2.1.46). Catalysed by dTDP-glucose 4,6-dehydratase: rfbB (ABUE38_03805).
Xanthosine 5'-phosphate <=> GMP. ATP + Xanthosine 5'-phosphate + Ammonia <=> AMP + Diphosphate + GMP (R01230, EC 6.3.5.2). Catalysed by GMP synthase (glutamine-hydrolysing): guaA (ABUE38_02825).
Xanthosine 5'-phosphate <=> GMP. ATP + Xanthosine 5'-phosphate + L-Glutamine + H2O <=> AMP + Diphosphate + GMP + L-Glutamate (R01231, EC 6.3.5.2). Catalysed by GMP synthase (glutamine-hydrolysing): guaA.
UMP <=> UDP. ATP + UMP <=> ADP + UDP (R00158, EC 2.7.4.22). Catalysed by uridylate kinase: pyrH (ABUE38_05780).
Pyruvate <=> (S)-Lactate. (S)-Lactate + NAD+ <=> Pyruvate + NADH + H+ (R00703, EC 1.1.1.27). Catalysed by L-lactate dehydrogenase: ABUE38_08350.
D-Alanine <=> O-D-Alanyl-poly(ribitol phosphate). ATP + D-Alanine + Poly(ribitol phosphate) <=> AMP + Diphosphate + O-D-Alanyl-poly(ribitol phosphate) (R02718, EC 6.1.1.13). Catalysed by D-alanine--poly(phosphoribitol) ligase subunit 1: dltA (ABUE38_04695).
Phosphoenolpyruvate <=> Pyruvate. Nucleoside triphosphate + Pyruvate <=> NDP + Phosphoenolpyruvate (R02320, EC 2.7.1.40). Catalysed by pyruvate kinase: pyk.
GDP <=> GTP. GTP + Pyruvate <=> GDP + Phosphoenolpyruvate (R00430, EC 2.7.1.40). Catalysed by pyruvate kinase: pyk.
Guanine <=> GMP. GMP + Diphosphate <=> Guanine + 5-Phospho-alpha-D-ribose 1-diphosphate (R01229, EC 2.4.2.8). Catalysed by hypoxanthine phosphoribosyltransferase: hpt (ABUE38_08310).
Xanthine <=> Xanthosine 5'-phosphate. Xanthosine 5'-phosphate + Diphosphate <=> Xanthine + 5-Phospho-alpha-D-ribose 1-diphosphate (R02142, EC 2.4.2.8). Catalysed by hypoxanthine phosphoribosyltransferase: hpt.
dATP <=> dADP. dATP + Pyruvate <=> dADP + Phosphoenolpyruvate (R01138, EC 2.7.1.40). Catalysed by pyruvate kinase: pyk.
Hypoxanthine <=> Adenine. Adenine + H2O <=> Hypoxanthine + Ammonia (R01244, EC 3.5.4.2). Catalysed by adenine deaminase: add (ABUE38_01335).
IMP <=> Hypoxanthine. IMP + Diphosphate <=> Hypoxanthine + 5-Phospho-alpha-D-ribose 1-diphosphate (R01132, EC 2.4.2.8). Catalysed by hypoxanthine phosphoribosyltransferase: hpt.
CMP <=> Cytidine. ATP + Cytidine <=> ADP + CMP (R00513, EC 2.7.1.48). Catalysed by uridine kinase: udk (ABUE38_06890).
CMP <=> Cytidine. UTP + Cytidine <=> UDP + CMP (R00516). Catalysed by uridine kinase: udk.
CMP <=> Cytidine. GTP + Cytidine <=> GDP + CMP (R00517, EC 2.7.1.48). Catalysed by uridine kinase: udk.
CMP <=> Cytidine. dATP + Cytidine <=> dADP + CMP (R01548). Catalysed by uridine kinase: udk.
CMP <=> Cytidine. dGTP + Cytidine <=> dGDP + CMP (R02091). Catalysed by uridine kinase: udk.
CMP <=> Cytidine. dCTP + Cytidine <=> dCDP + CMP (R02371). Catalysed by uridine kinase: udk.
CMP <=> Cytidine. dUTP + Cytidine <=> dUDP + CMP (R02372). Catalysed by uridine kinase: udk.
dUDP <=> dUMP. ATP + dUMP <=> ADP + dUDP (R02098, EC 2.7.4.9). Catalysed by dTMP kinase: tmk.
UMP <=> Uracil. UMP + Diphosphate <=> Uracil + 5-Phospho-alpha-D-ribose 1-diphosphate (R00966, EC 2.4.2.9). Catalysed by uracil phosphoribosyltransferase: upp (ABUE38_04305).
UMP <=> Uridine. UTP + Uridine <=> UDP + UMP (R00967). Catalysed by uridine kinase: udk.
UMP <=> Uridine. GTP + Uridine <=> GDP + UMP (R00968, EC 2.7.1.48). Catalysed by uridine kinase: udk.
UMP <=> Uridine. ITP + Uridine <=> IDP + UMP (R00970). Catalysed by uridine kinase: udk.
UMP <=> Uridine. dGTP + Uridine <=> dGDP + UMP (R01880). Catalysed by uridine kinase: udk.
UMP <=> Uridine. dTTP + Uridine <=> dTDP + UMP (R02097). Catalysed by uridine kinase: udk.
UMP <=> Uridine. dCTP + Uridine <=> dCDP + UMP (R02327). Catalysed by uridine kinase: udk.
UMP <=> Uridine. dUTP + Uridine <=> dUDP + UMP (R02332). Catalysed by uridine kinase: udk.
L-Xylulose 1-phosphate <=> Glycolaldehyde. L-Xylulose 1-phosphate <=> Glycerone phosphate + Glycolaldehyde (R01785, EC 4.1.2.19). Catalysed by rhamnulose-1-phosphate aldolase: rhaD (ABUE38_00415).
dGDP <=> dGTP. dGTP + Pyruvate <=> dGDP + Phosphoenolpyruvate (R01858, EC 2.7.1.40). Catalysed by pyruvate kinase: pyk.
CDP-diacylglycerol <=> Phosphatidylglycerophosphate. CDP-diacylglycerol + sn-Glycerol 3-phosphate <=> CMP + Phosphatidylglycerophosphate (R01801, EC 2.7.8.5). Catalysed by CDP-diacylglycerol---glycerol-3-phosphate 3-phosphatidyltransferase: pgsA (ABUE38_04585).
L-Rhamnulose 1-phosphate <=> Glycerone phosphate. L-Rhamnulose 1-phosphate <=> Glycerone phosphate + (S)-Lactaldehyde (R02263, EC 4.1.2.19). Catalysed by rhamnulose-1-phosphate aldolase: rhaD.
3-Mercaptolactate <=> Mercaptopyruvate. 3-Mercaptolactate + NAD+ <=> Mercaptopyruvate + NADH + H+ (R03104, EC 1.1.1.27). Catalysed by L-lactate dehydrogenase: ABUE38_08350.
Glutaminyl-tRNA <=> L-Glutamyl-tRNA(Gln). Glutaminyl-tRNA + L-Glutamate + Orthophosphate + ADP <=> L-Glutamyl-tRNA(Gln) + L-Glutamine + ATP + H2O (R03905, EC 6.3.5.7). Catalysed by aspartyl-tRNA(Asn)/glutamyl-tRNA(Gln) amidotransferase subunit B: gatB (ABUE38_03675).
L-Glutamyl-tRNA(Gln) <=> L-Glutamate. ATP + L-Glutamate + tRNA(Gln) <=> AMP + Diphosphate + L-Glutamyl-tRNA(Gln) (R03651, EC 6.1.1.24). Catalysed by nondiscriminating glutamyl-tRNA synthetase: gltX.

[Other genes on the map]
atpE (ABUE38_04315): F-type H+-transporting ATPase subunit c [K02110]
atpA (ABUE38_04330): F-type H+/Na+-transporting ATPase subunit alpha [K02111; EC 7.1.2.2, 7.2.2.1]
atpD (ABUE38_04340): F-type H+/Na+-transporting ATPase subunit beta [K02112; EC 7.1.2.2, 7.2.2.1]

Name of this pathway: Metabolic pathways - Pediococcus parvulus
KEGG pathway ppau01100
Class: Pathway map

[Modules complete in this genome]
UDP-GlcNAc biosynthesis, prokaryotes, Fru-6P => UDP-GlcNAc (M00909)
UDP-MurNAc biosynthesis, Fru-6P => UDP-MurNAc (M00995)
